Glycogen and sucrose metabolism in an organism or community that the file does not name
Subsystem of iSynCJ816 (hongzhonglu/AlphaGEM), a genome-scale metabolic model of an organism or community that the file does not name. It holds 7 reactions and 11 genes.
The model file names no subsystems; reactions are grouped by the subsystem or pathway that their identifiers have in BiGG, VMH, KEGG or MetaCyc, so a group may be only a fragment of its pathway.

1. Sucrose phosphate synthase, EC 2.4.1.14
   D-Fructose 6-phosphate + UDPglucose -> H+ + Sucrose 6-phosphate + UDP C9H11N2O12P2  (cytosol)
   Genes: SGL_RS16460

2. Sucrose-phosphate phosphatase, EC 3.1.3.24
   H2O + Sucrose 6-phosphate -> Phosphate + Sucrose C12H22O11  (cytosol)
   Genes: SGL_RS11425

3. Glycogen synthase (linear extension of glycogen polymer)
   ADPglucose C16H23N5O15P2 + Amylose -> 1,4-alpha-D-glucan + ADP C10H12N5O10P2 + H+  (cytosol)
   Genes: SYNPCC7942_RS12785

4. Glycogen phosphorylase
   1,4-alpha-D-glucan + Phosphate -> Amylose + D-Glucose 1-phosphate  (cytosol)
   Genes: SYNPCC7942_RS01245

5. Glycogen branching enzyme
   1,4-alpha-D-glucan + ADPglucose C16H23N5O15P2 -> ADP C10H12N5O10P2 + Glycogen C6H10O5 + H+  (cytosol)
   Genes: SYNPCC7942_RS05570 or SYNPCC7942_RS09580

6. Glycogen debranching enzyme
   Glycogen C6H10O5 + H2O -> 1,4-alpha-D-glucan + D-Glucose  (cytosol)
   Genes: SYNPCC7942_RS00425 and SYNPCC7942_RS05240

7. Cellulose synthase
   D-Glucose + UDPglucose -> Cellulose (beta-1,4-glucan) + H2O + H+ + UDP C9H11N2O12P2  (cytosol)
   Genes: SYNPCC7942_RS07155 and SYNPCC7942_RS02375 and SYNPCC7942_RS10930